One subsystem of Th2_SpecificModel_matlab (HelikarLab/COMO), a genome-scale metabolic model of Homo sapiens: 731 reactions and 78 genes (part 2 of 4).

reaction | equation | compartment | EC | gene rule | PMID
Fatty Acid Beta Oxidation (C20:5->C18:5), Mitochondrial | 5,8,11,14,17-Eicosapentenoyl Coenzyme A + CoA + FAD + H2O + NAD+ → 3,6,9,12,15-Octadecapentenoyl Coenzyme A + Acetyl Coenzyme A + FADH2 + H+ + NADH | mitochondrion | - | (ACADVL) and (HADHA) and (HADHB) | -
Isomerization (C18:5), Mitochondrial | 3,6,9,12,15-Octadecapentenoyl Coenzyme A → 2,6,9,12,15-Octadecapentenoyl Coenzyme A | mitochondrion | - | ECI1 | -
Fatty Acid Beta Oxidation (C18:5->C16:4), Mitochondrial | 2,6,9,12,15-Octadecapentenoyl Coenzyme A + CoA + H2O + NAD+ → 4,7,10,13-Hexadecatetraenoyl Coenzyme A + Acetyl Coenzyme A + H+ + NADH | mitochondrion | - | (ACADVL) and (HADHA) and (HADHB) | -
Formation of Hexanoic Acid | H2O + Hexanoyl Coenzyme A (N-C6:0Coenzyme A) → Caproic Acid + CoA + H+ | cytoplasm | - | - | -
Formation of 5-Hydroxy-Hexanoate | Caproic Acid + H+ + NADPH + Oxygen → 5-Hydroxyhexanoic Acid + H2O + NADP+ | cytoplasm | - | - | -
Carnitine transferase | 7Z,10Z,13Z,16Z,19Z-Docosapentaenoylcarnitine + CoA + 4 H+ → Docosa-7,10,13,16,19-All-Cis-Pentaenoyl Coenzyme A + L-Carnitine | mitochondrion | - | - | -
Enoyl Coenzyme A Hydratase | Docosa-7,10,13,16,19-All-Cis-Pentaenoyl Coenzyme A + 10 CoA + 5 FAD + 10 H2O + 10 NAD+ → 11 Acetyl Coenzyme A + 5 FADH2 + 10 H+ + 10 NADH | mitochondrion | 4.2.1.17, 1.1.1.35, 1.1.1.211, 1.3.8.7, 1.3.8.8, 1.3.8.9, 2.3.1.16 | ACAA1 or HSD17B10 or ACADVL or HADHA or ACADL or ACADM or ECHS1 or HADHB or HADH or ACAA2 or ACAD9 | -
Carnitine transferase | CoA + 4Z,7Z,10Z,13Z,16Z-Docosapentaenoylcarnitine + 4 H+ → L-Carnitine + (4Z,7Z,10Z,13Z,16Z)-Docosapentaenoyl Coenzyme A | mitochondrion | 2.7.1.74 | - | -
Beta oxidation of fatty acid | 2 CoA + (4Z,7Z,10Z,13Z,16Z)-Docosapentaenoyl Coenzyme A + 2 H2O + 2 NAD+ → 2 Acetyl Coenzyme A + 2 H+ + Gamma-Linolenoyl Coenzyme A + 2 NADH | mitochondrion | 4.2.1.74 | ACADM or ACADS | -
Beta oxidation of fatty acid | 5 CoA + 5 H2O + Gamma-Linolenoyl Coenzyme A + 5 NAD+ + 2 Oxygen → 5 Acetyl Coenzyme A + 2 Hydrogen Peroxide + 5 H+ + 5 NADH + Octanoyl Coenzyme A (N-C8:0 Coenzyme A) | mitochondrion | 4.2.1.74 | ACADM or ACADS | -
Fatty Acid Beta Oxidation (C18:3->C16:3), Mitochondrial | CoA + FAD + H2O + Gamma-Linolenoyl Coenzyme A + NAD+ → 4,7,10-Hexadecatrienoyl Coenzyme A + Acetyl Coenzyme A + FADH2 + H+ + NADH | mitochondrion | - | (ACADVL) and (HADHA) and (HADHB) | -
Fatty Acid Beta Oxidation (C16:3->C16:4), Mitochondrial | 4,7,10-Hexadecatrienoyl Coenzyme A + FAD → FADH2 + 2,4,7,10-Hexadecatetraenoyl Coenzyme A | mitochondrion | - | ACADVL | -
Fatty Acid Beta Oxidation (C16:4->C16:3), Mitochondrial | H+ + 2,4,7,10-Hexadecatetraenoyl Coenzyme A + NADPH → 3,7,10-Hexadecatrienoyl Coenzyme A + NADP+ | mitochondrion | - | DECR1 | -
Isomerization (C16:3), Mitochondrial | 3,7,10-Hexadecatrienoyl Coenzyme A → 2,7,10-Hexadecatrienoyl Coenzyme A | mitochondrion | - | ECI1 | -
Fatty Acid Beta Oxidation (C16:3->C14:2), Mitochondrial | 2,7,10-Hexadecatrienoyl Coenzyme A + CoA + H2O + NAD+ → Acetyl Coenzyme A + H+ + NADH + 5,8-Tetradecadienoyl Coenzyme A | mitochondrion | - | (HADHA) and (HADHB) | -
Fatty Acid Beta Oxidation (C14:2->C12:2), Mitochondrial | CoA + FAD + H2O + NAD+ + 5,8-Tetradecadienoyl Coenzyme A → 3,6-Dodecadienoyl Coenzyme A + Acetyl Coenzyme A + FADH2 + H+ + NADH | mitochondrion | - | (ACADVL) and (HADHA) and (HADHB) | -
Isomerization (C12:2), Mitochondrial | 3,6-Dodecadienoyl Coenzyme A → 2,6-Dodecadienoyl Coenzyme A | mitochondrion | - | ECI1 | -
Fatty Acid Beta Oxidation (C12:2->C10:1), Mitochondrial | 2,6-Dodecadienoyl Coenzyme A + CoA + H2O + NAD+ → Acetyl Coenzyme A + 4-Decenoyl Coenzyme A + H+ + NADH | mitochondrion | - | (ECHS1) and (HADH) and (ACAA2) | -
Beta oxidation of long chain fatty acid | CoA + (4Z,7Z,10Z,13Z,16Z)-Docosapentaenoyl Coenzyme A + H2O + NAD+ + Oxygen → Acetyl Coenzyme A + Hydrogen Peroxide + H+ + NADH + Eicosa-5,8,11,14,17-All-Cis-Pentaenoyl Coenzyme A | mitochondrion | 4.2.1.74 | ACADS or ACADM | -
Fatty Acid Beta Oxidation (C22:5->C22:6), Mitochondrial | (4Z,7Z,10Z,13Z,16Z)-Docosapentaenoyl Coenzyme A + FAD → 2,4,7,10,13,16-Docosahexenoyl Coenzyme A + FADH2 | mitochondrion | - | ACADVL | -
Fatty Acid Beta Oxidation (C22:6->C22:5), Mitochondrial | 2,4,7,10,13,16-Docosahexenoyl Coenzyme A + H+ + NADPH → 3,7,10,13,16-Docosapentenoyl Coenzyme A + NADP+ | mitochondrion | - | DECR1 | -
Isomerization (C22:5), Mitochondrial | 3,7,10,13,16-Docosapentenoyl Coenzyme A → 2,7,10,13,16-Docosapentenoyl Coenzyme A | mitochondrion | - | ECI1 | -
Fatty Acid Beta Oxidation (C22:5->C20:4), Mitochondrial | 2,7,10,13,16-Docosapentenoyl Coenzyme A + CoA + H2O + NAD+ → Acetyl Coenzyme A + 5,8,11,14-Eicosatetraenoyl Coenzyme A + H+ + NADH | mitochondrion | - | (HADHA) and (HADHB) | -
Fatty Acid Beta Oxidation (C20:4->C18:4), Mitochondrial | CoA + 5,8,11,14-Eicosatetraenoyl Coenzyme A + FAD + H2O + NAD+ → 3,6,9,12-Octadecatetraenoyl Coenzyme A + Acetyl Coenzyme A + FADH2 + H+ + NADH | mitochondrion | - | (ACADVL) and (HADHA) and (HADHB) | -
Isomerization of (C18:4), Mitochondrial | 3,6,9,12-Octadecatetraenoyl Coenzyme A → 2,6,9,12-Octadecatetraenoyl Coenzyme A | mitochondrion | - | ECI1 | -
Fatty Acid Beta Oxidation (C18:4->C16:3), Mitochondrial | 2,6,9,12-Octadecatetraenoyl Coenzyme A + CoA + H2O + NAD+ → 4,7,10-Hexadecatrienoyl Coenzyme A + Acetyl Coenzyme A + H+ + NADH | mitochondrion | - | (HADHA) and (HADHB) | -
Enoyl Coenzyme A Hydratase | 10 CoA + (4Z,7Z,10Z,13Z,16Z)-Docosapentaenoyl Coenzyme A + 5 FAD + 10 H2O + 10 NAD+ → 11 Acetyl Coenzyme A + 5 FADH2 + 10 H+ + 10 NADH | mitochondrion | 4.2.1.17, 1.1.1.35, 1.1.1.211, 1.3.8.7, 1.3.8.8, 1.3.8.9, 2.3.1.16 | ACAA1 or HSD17B10 or ACADVL or HADHA or ACADL or ACADM or ECHS1 or HADHB or HADH or ACAA2 or ACAD9 | -
Carnitine transferase | CoA + 8Z,11Z,14Z-Eicosatrienoylcarnitine + 4 H+ → L-Carnitine + Dihomo-Gamma-Linolenyl Coenzyme A | mitochondrion | - | - | -
Beta oxidation of fatty acid | CoA + Dihomo-Gamma-Linolenyl Coenzyme A + FAD + H2O + NAD+ → Acetyl Coenzyme A + FADH2 + H+ + Gamma-Linolenoyl Coenzyme A + NADH | mitochondrion | 4.2.1.74 | ACADS or ACADM | -
Absorption Or Uptake of 13-Docosenoic Acid into Cells | ATP [cytoplasm] + CoA [cytoplasm] + 13-Docosenoate [extracellular] → AMP [cytoplasm] + 13-Docosenoyl Coenzyme A [cytoplasm] + Diphosphate [cytoplasm] | several | - | SLC27A1 or SLC27A2 or SLC27A3 or SLC27A4 or SLC27A5 or SLC27A6 | -
Carnitine transferase | CoA + 8Z,11Z,14Z,17Z-Eicosatetraenoylcarnitine + 4 H+ → L-Carnitine + (8Z,11Z,14Z,17Z)-Eicosatetraenoyl Coenzyme A | mitochondrion | 4.2.1.17 | - | -
Beta oxidation  fatty acid | CoA + (8Z,11Z,14Z,17Z)-Eicosatetraenoyl Coenzyme A + FAD + H2O + NAD+ → Acetyl Coenzyme A + FADH2 + H+ + NADH + Stearidonoyl Coenzyme A | mitochondrion | 4.2.1.74 | ACADS or ACADM | -
Enoyl Coenzyme A Hydratase | 9 CoA + (8Z,11Z,14Z,17Z)-Eicosatetraenoyl Coenzyme A + 5 FAD + 9 H2O + 9 NAD+ → 10 Acetyl Coenzyme A + 5 FADH2 + 9 H+ + 9 NADH | mitochondrion | 4.2.1.17, 1.1.1.35, 1.1.1.211, 1.3.8.7, 1.3.8.8, 1.3.8.9, 2.3.1.16 | ACAA1 or HSD17B10 or ACADVL or HADHA or ACADL or ACADM or ECHS1 or HADHB or HADH or ACAA2 or ACAD9 | -
Carnitine transferase | CoA + Elaidic carnitine + 4 H+ → L-Carnitine + (2E)-Octadecenoyl Coenzyme A | mitochondrion | 2.6.1.1 | - | -
Formation of Ethylmalonyl Coa | Butanoyl Coenzyme A + CO2 → Ethylmalonyl Coenzyme A + H+ | cytoplasm | - | - | -
Formation of Ethylmalonic Acid | Ethylmalonyl Coenzyme A + H2O → CoA + Ethylmalonic Acid + H+ | cytoplasm | - | - | -
Formation of Methyl-Succinyl Coa | Ethylmalonyl Coenzyme A → Methyl-Succinyl Coenzyme A | cytoplasm | 1.1.1.27 | - | -
Formation of Methyl-Succinate | H2O + Methyl-Succinyl Coenzyme A → CoA + H+ + Methyl-Succinate | cytoplasm | - | - | -
FACOAL180i | ATP + CoA + Octadecanoate (N-C18:0) → AMP + Diphosphate + Stearoyl Coenzyme A (N-C18:0 Coenzyme A) | cytoplasm | 6.2.1.3 | ACSL3 or ACSL5 or ACSL1 | -
Carnitine O-stearoyl transferase | L-Carnitine + Stearoyl Coenzyme A (N-C18:0 Coenzyme A) → CoA + O-Octadecanoyl-R-Carnitine | cytoplasm | 2.3.1.21 | CPT1B or CPT1C or CPT1A | -
FACOAL181i | ATP + CoA + Octadecenoate (N-C18:1) → AMP + Octadecenoyl Coenzyme A (N-C18:1 Coenzyme A) + Diphosphate | cytoplasm | 6.2.1.3 | ACSL1 or ACSL3 or ACSL4 or ACSBG2 | -
Carnitine octadecenoyl transferase | L-Carnitine + Octadecenoyl Coenzyme A (N-C18:1 Coenzyme A) → CoA + L-Oleoylcarnitine | cytoplasm | 2.3.1.21 | CPT1C or CPT1B or CPT1A | -
Carnitine O-Palmitoyltransferase | 13Z-Octadecenoyl Coenzyme A + L-Carnitine ⇌ CoA + L-Oleoylcarnitine | cytoplasm | 2.3.1.21 | CPT1A or CPT1C or CPT1B | -
Fatty-acid--CoA ligase | Arachidic Acid + ATP + CoA → AMP + Arachidoyl Coenzyme A + Diphosphate | cytoplasm | 6.2.1.3 | ACSL1 | -
Carnitine transferase | Arachidoyl Coenzyme A + L-Carnitine → Eicosanoylcarnitine + CoA + 4 H+ | cytoplasm | 2.3.1.21 | CPT1B or CPT1A or CPT1C | -
Fatty-acid--CoA ligase | ATP + CoA + Lignocerate → AMP + Diphosphate + Tetracosanoyl Coenzyme A | cytoplasm | 6.2.1.3 | ACSL1 | -
Fatty-acid--CoA ligase | ATP + CoA + Nervonic Acid → AMP + Cis-15-Tetracosenoyl Coenzyme A + Diphosphate | cytoplasm | 6.2.1.3 | ACSL1 | -
FACOAL80i | ATP + CoA + Octanoate (N-C8:0) → AMP + Octanoyl Coenzyme A (N-C8:0 Coenzyme A) + Diphosphate | cytoplasm | 6.2.1.2 | ACSL3 | -
Production of octanoylcarnitine | L-Carnitine + Octanoyl Coenzyme A (N-C8:0 Coenzyme A) ⇌ Octanoyl Carnitine + CoA | cytoplasm | - | CPT1A or CPT1B or CPT1C | -
Fatty Acid Beta Oxidation (C10:2->C10:3), Peroxisomal | 4,7-Decadienoyl Coenzyme A + Oxygen → 2,4,7-Decatrienoyl Coenzyme A + Hydrogen Peroxide | peroxisome | - | ACOX1 | -
Isomerization (C10:2), Peroxisomal | 3,7-Decadienoyl Coenzyme A → 2,7-Decadienoyl Coenzyme A | peroxisome | - | EHHADH or ECI2 | -
Isomerization (C12:2), Peroxisomal | 3,6-Dodecadienoyl Coenzyme A → 2,6-Dodecadienoyl Coenzyme A | peroxisome | - | EHHADH or ECI2 | -
Isomerization (C12:3), Peroxisomal | 3,6,9-Dodecatrienoyl Coenzyme A → 2,6,9-Dodecatrienoyl Coenzyme A | peroxisome | - | EHHADH or ECI2 | -
Fatty acid alpha oxidation(2-Hydroxyphytanoyl-CoA)(nadp)x | H2O + NADP+ + 2-Hydroxyphytanoyl Coenzyme A → Formyl Coenzyme A + 2 H+ + NADPH + Pristanic Acid | peroxisome | - | (HACL1) and (ALDH3A2) | 11356164
RE3073X | H2O + NAD+ + Pristanal ⇌ 2 H+ + NADH + Pristanic Acid | peroxisome | 1.2.1.48 | - | -
Long-Chain-Fatty-Acid- Coenzyme A Ligase | ATP + CoA + Pristanic Acid → (2S)-Pristanoyl Coenzyme A + AMP + Diphosphate | peroxisome | 6.2.1.3 | SLC27A2 or ACSL4 or ACSL3 or ACSL1 or ACSL5 or ACSL6 | -
Acyl Coenzyme A Oxidase | (2S)-Pristanoyl Coenzyme A + Oxygen → Trans-2,3-Dehydropristanoyl Coenzyme A + Hydrogen Peroxide | peroxisome | 1.3.3.6 | ACOX3 or ACOX2 or ACOX1 | -
Fatty acid alpha oxidation(2-Hydroxyphytanoyl-CoA)(nad)x | H2O + NAD+ + 2-Hydroxyphytanoyl Coenzyme A → Formyl Coenzyme A + 2 H+ + NADH + Pristanic Acid | peroxisome | - | (HACL1) and (ALDH3A2) | 11356164
Fatty Acid Beta Oxidation (C16:3->C16:4), Peroxisomal | 4,7,10-Hexadecatrienoyl Coenzyme A + Oxygen → Hydrogen Peroxide + 2,4,7,10-Hexadecatetraenoyl Coenzyme A | peroxisome | - | ACOX1 | -
Isomerization (C16:3), Peroxisomal | 3,7,10-Hexadecatrienoyl Coenzyme A → 2,7,10-Hexadecatrienoyl Coenzyme A | peroxisome | - | EHHADH or ECI2 | -
Fatty Acid Beta Oxidation (C16:4->C16:5), Peroxisomal | 4,7,10,13-Hexadecatetraenoyl Coenzyme A + Oxygen → Hydrogen Peroxide + 2,4,7,10,13-Hexadecapentaenoyl Coenzyme A | peroxisome | - | ACOX1 | -
Isomerization (C16:4), Peroxisomal | 3,7,10,13-Hexadecatetraenoyl Coenzyme A → 2,7,10,13-Hexadecatetraenoyl Coenzyme A | peroxisome | - | EHHADH or ECI2 | -
Fatty Acid Activation (C16Dc), Endoplasmatic Reticulum | ATP + CoA + Hexadecanediocacid → AMP + Hexadecanedioyl Coenzyme A + Diphosphate | endoplasmic_reticulum | - | ACSL5 | -
Isomerization (C18:4), Peroxisomal | 3,6,9,12-Octadecatetraenoyl Coenzyme A → 2,6,9,12-Octadecatetraenoyl Coenzyme A | peroxisome | - | EHHADH or ECI2 | -
Fatty Acid Beta Oxidation (C20:4->C20:5), Peroxisomal | 5,8,11,14-Eicosatetraenoyl Coenzyme A + Oxygen → 2,5,8,11,14-Eicosapentaenoyl Coenzyme A + Hydrogen Peroxide | peroxisome | - | ACOX1 | -
Isomerization (C22:5), Peroxisomal | 3,7,10,13,16-Docosapentenoyl Coenzyme A → 2,7,10,13,16-Docosapentenoyl Coenzyme A | peroxisome | - | EHHADH or ECI2 | -
Beta oxidation of long chain fatty acid | CoA + H2O + NAD+ + Oxygen + (9Z,12Z,15Z,18Z)-Tetracosatetraenoyl Coenzyme A → Acetyl Coenzyme A + Adrenoyl Coenzyme A + Hydrogen Peroxide + H+ + NADH | peroxisome | 4.2.1.74 | ((ACOX1) and (HSD17B4) and (ACAA1)) or ((ACOX1) and (ACAA1) and (EHHADH)) | -
Beta oxidation of long chain fatty acid | CoA + H2O + NAD+ + Oxygen + (9Z,12Z,15Z,18Z,21Z)-Tetracosapentaenoyl Coenzyme A → Acetyl Coenzyme A + Docosa-7,10,13,16,19-All-Cis-Pentaenoyl Coenzyme A + Hydrogen Peroxide + H+ + NADH | peroxisome | 4.2.1.74 | ((HSD17B4) and (ACAA1) and (ACOX1)) or ((ACAA1) and (ACOX1) and (EHHADH)) | -
Beta oxidation of long chain fatty acid | CoA + H2O + NAD+ + Oxygen + Tetracosa-6,9,12,15,18-All-Cis-Pentaenoyl Coenzyme A → Acetyl Coenzyme A + (4Z,7Z,10Z,13Z,16Z)-Docosapentaenoyl Coenzyme A + Hydrogen Peroxide + H+ + NADH | peroxisome | 4.2.1.74 | ((HSD17B4) and (ACAA1) and (ACOX1)) or ((ACAA1) and (ACOX1) and (EHHADH)) | -
Beta oxidation of long chain fatty acid | 2 CoA + (4Z,7Z,10Z,13Z,16Z)-Docosapentaenoyl Coenzyme A + 2 H2O + 2 NAD+ → 2 Acetyl Coenzyme A + 2 H+ + Gamma-Linolenoyl Coenzyme A + 2 NADH | peroxisome | 4.2.1.74 | ((HSD17B4) and (ACAA1) and (ACOX1)) or ((ACOX1) and (ACAA1) and (EHHADH)) | -
Beta oxidation of long chain fatty acid | CoA + (4Z,7Z,10Z,13Z,16Z)-Docosapentaenoyl Coenzyme A + H2O + NAD+ + Oxygen → Acetyl Coenzyme A + Hydrogen Peroxide + H+ + NADH + Eicosa-5,8,11,14,17-All-Cis-Pentaenoyl Coenzyme A | peroxisome | 4.2.1.74 | ((ACOX1) and (HSD17B4) and (ACAA1)) or ((ACAA1) and (ACOX1) and (EHHADH)) | -
Beta oxidation of long chain fatty acid | CoA + H2O + NAD+ + Eicosa-5,8,11,14,17-All-Cis-Pentaenoyl Coenzyme A → Acetyl Coenzyme A + H+ + NADH + Stearidonoyl Coenzyme A | peroxisome | 4.2.1.74 | ((ACAA1) and (ACOX1) and (EHHADH)) or ((ACOX1) and (HSD17B4) and (ACAA1)) | -
Beta oxidation of long chain fatty acid | 5 CoA + 5 H2O + 5 NAD+ + Oxygen + Stearidonoyl Coenzyme A → 5 Acetyl Coenzyme A + Hydrogen Peroxide + 5 H+ + 5 NADH + Octanoyl Coenzyme A (N-C8:0 Coenzyme A) | peroxisome | 4.2.1.74 | ((ACOX1) and (HSD17B4) and (ACAA1)) or ((ACAA1) and (ACOX1) and (EHHADH)) | -
Fatty Acid Beta Oxidation (C22:5->C22:6), Peroxisomal | (4Z,7Z,10Z,13Z,16Z)-Docosapentaenoyl Coenzyme A + Oxygen → 2,4,7,10,13,16-Docosahexenoyl Coenzyme A + Hydrogen Peroxide | peroxisome | - | ACOX1 | -
Beta oxidation of long chain fatty acid | CoA + H2O + NAD+ + Oxygen + Tetracosa-6,9,12,15,18,21-All-Cis-Hexaenoyl Coenzyme A → Acetyl Coenzyme A + Cervonyl Coenzyme A + Hydrogen Peroxide + H+ + NADH | peroxisome | 4.2.1.74 | ((HSD17B4) and (ACAA1) and (ACOX1)) or ((ACAA1) and (ACOX1) and (EHHADH)) | -
Beta oxidation of long chain fatty acid | Cervonyl Coenzyme A + CoA + H2O + NAD+ → Acetyl Coenzyme A + H+ + NADH + Eicosa-5,8,11,14,17-All-Cis-Pentaenoyl Coenzyme A | peroxisome | 4.2.1.74 | ((HSD17B4) and (ACAA1) and (ACOX1)) or ((ACAA1) and (ACOX1) and (EHHADH)) | -
Beta oxidation of long chain fatty acid | CoA + H2O + Hexacosanoyl Coenzyme A + NAD+ + Oxygen → Acetyl Coenzyme A + Hydrogen Peroxide + H+ + NADH + Tetracosanoyl Coenzyme A | peroxisome | 4.2.1.74 | ((HSD17B4) and (ACAA1) and (ACOX1)) or ((ACOX1) and (ACAA1) and (EHHADH)) | -
Beta oxidation of long chain fatty acid | 2 CoA + 2 H2O + 2 NAD+ + 2 Oxygen + Tetracosanoyl Coenzyme A → 2 Acetyl Coenzyme A + Arachidoyl Coenzyme A + 2 Hydrogen Peroxide + 2 H+ + 2 NADH | peroxisome | 4.2.1.74 | ((ACOX1) and (HSD17B4) and (ACAA1)) or ((ACAA1) and (ACOX1) and (EHHADH)) | -
Beta oxidation of long chain fatty acid | Arachidoyl Coenzyme A + CoA + H2O + NAD+ + Oxygen → Acetyl Coenzyme A + Hydrogen Peroxide + H+ + NADH + Stearoyl Coenzyme A (N-C18:0 Coenzyme A) | peroxisome | 4.2.1.74 | ((HSD17B4) and (ACAA1) and (ACOX1)) or ((ACOX1) and (ACAA1) and (EHHADH)) | -
Beta oxidation of long chain fatty acid | CoA + H2O + NAD+ + Oxygen + Stearoyl Coenzyme A (N-C18:0 Coenzyme A) → Acetyl Coenzyme A + Hydrogen Peroxide + H+ + NADH + Palmitoyl Coenzyme A (N-C16:0 Coenzyme A) | peroxisome | 2.3.1.16 | ((ACOX1) and (HSD17B4) and (ACAA1)) or ((ACOX1) and (ACAA1) and (EHHADH)) | -
Acyl CoA oxidase  hexadecanoyl CoA   peroxisomal | Oxygen + Palmitoyl Coenzyme A (N-C16:0 Coenzyme A) → Hydrogen Peroxide + Trans-Hexadec-2-Enoyl Coenzyme A | peroxisome | 1.3.3.6 | ACOX1 | -
Beta oxidation of long chain fatty acid | 4 CoA + 4 H2O + 4 NAD+ + 4 Oxygen + Palmitoyl Coenzyme A (N-C16:0 Coenzyme A) → 4 Acetyl Coenzyme A + 4 Hydrogen Peroxide + 4 H+ + 4 NADH + Octanoyl Coenzyme A (N-C8:0 Coenzyme A) | peroxisome | 4.2.1.74 | ((ACOX1) and (HSD17B4) and (ACAA1)) or ((ACOX1) and (ACAA1) and (EHHADH)) | -
Peroxisomal acyl CoA thioesterase | H2O + Palmitoyl Coenzyme A (N-C16:0 Coenzyme A) → CoA + H+ + Hexadecanoate (N-C16:0) | peroxisome | 3.1.2.2, 3.1.2.22 | ACOT2 or ACOT8 or ACOT4 | -
Palmitoyl-CoA:L-carnitine O-palmitoyltransferase Fatty acid metabolism EC:2.3.1.21 | L-Carnitine + Palmitoyl Coenzyme A (N-C16:0 Coenzyme A) ⇌ CoA + L-Palmitoylcarnitine | peroxisome | 2.3.1.21 | (CPT1A) and (CPT2) | -
HMR_3074 | Oxygen + Stearoyl Coenzyme A (N-C18:0 Coenzyme A) → Hydrogen Peroxide + (2E)-Octadecenoyl Coenzyme A | peroxisome | 1.3.3.6 | ACOX3 or ACOX1 | -
Acyl Coenzyme A Oxidase | Arachidoyl Coenzyme A + Oxygen → (2E)-Eicosenoyl Coenzyme A + Hydrogen Peroxide | peroxisome | 1.3.3.6 | ACOX3 or ACOX1 | -
Acyl Coenzyme A Oxidase | Oxygen + Tetracosanoyl Coenzyme A → (2E)-Tetracosenoyl Coenzyme A + Hydrogen Peroxide | peroxisome | 1.3.3.6 | ACOX3 or ACOX1 | -
Fatty Acid Beta Oxidation (C5->C5Oh), Mitochondrial | 3-Methylbut-2-Enoyl Coenzyme A + H2O → 3-Hydroxyisovaleryl Coenzyme A | mitochondrion | - | - | -
Isomerization (C6:1), Peroxisomal | 3-Hexenoyl Coenzyme A → Trans-Hex-2-Enoyl Coenzyme A | peroxisome | - | EHHADH or ECI2 | -
Fatty Acid Omega Oxidation (W-Ohc16->C16Dc) | H2O + 2 NAD+ + Omega Hydroxy Hexadecanoate (N-C16:0) → 2 H+ + Hexadecanediocacid + 2 NADH | cytoplasm | - | (ADH5) and (ALDH3A2) | -
Fatty Acid Omega Oxidation (W-Ohc22->C22Dc) | H2O + 2 NAD+ + W-Hydroxydocosanoicacid → Docosanedioicacid + 2 H+ + 2 NADH | cytoplasm | - | (ADH5) and (ALDH3A2) | -
Fatty acid omega oxidation(w-OHMC10-->DC10)c | H2O + 2 NAD+ + W-Hydroxydecanoicacid → 3 H+ + 2 NADH + Sebacicacid | cytoplasm | - | (ADH5) and (ALDH3A2) | -
Activation of sebacic acidd | ATP + CoA + Sebacicacid → AMP + Diphosphate + Sebacoyl Coenzyme A | cytoplasm | - | - | -
Production of sebacoylcarnitine | L-Carnitine + Sebacoyl Coenzyme A ⇌ Sebacoyl Carnitine + CoA | cytoplasm | - | CPT1A or CPT1B or CPT1C | -
Formyl coa hydrolase | Formyl Coenzyme A + H2O → CoA + Formate + H+ | cytoplasm | 3.1.2.10 | - | -
Palmitoyl Coenzyme A Hydrolase | Tridecanoyl Coenzyme A + H2O → Tridecanoic Acid + CoA + H+ | cytoplasm | 3.1.2.2 | ACOT7 or ACOT2 or BAAT or ACOT4 or ACOT1 or ACOT6 or LOC344967 | -
Palmitoyl Coenzyme A Hydrolase | 9E-Tetradecenoyl Coenzyme A + H2O → CoA + H+ + 9E-Tetradecenoic Acid (N-C14:1) | cytoplasm | 3.1.2.2 | ACOT7 or ACOT2 or BAAT or ACOT4 or ACOT1 or ACOT6 or LOC344967 | -
Palmitoyl Coenzyme A Hydrolase | Cis-Myrist-7-Enoyl Coenzyme A + H2O → 7Z-Tetradecenoic Acid + CoA + H+ | cytoplasm | 3.1.2.2 | ACOT7 or ACOT2 or BAAT or ACOT4 or ACOT1 or ACOT6 or LOC344967 | -
Palmitoyl Coenzyme A Hydrolase | 5Z-Tetradecenoyl Coenzyme A + H2O → 5Z-Tetradecenoic Acid + CoA + H+ | cytoplasm | 3.1.2.2 | ACOT7 or ACOT2 or BAAT or ACOT4 or ACOT1 or ACOT6 or LOC344967 | -
Palmitoyl Coenzyme A Hydrolase | 7Z-Hexadecenoyl Coenzyme A + H2O → 7Z-Hexadecenoic Acid + CoA + H+ | cytoplasm | 3.1.2.2 | ACOT7 or ACOT2 or BAAT or ACOT4 or ACOT1 or ACOT6 or LOC344967 | -
Palmitoyl Coenzyme A Hydrolase | 10Z-Heptadecenoyl Coenzyme A + H2O → 10Z-Heptadecenoic Acid + CoA + H+ | cytoplasm | 3.1.2.2 | ACOT7 or ACOT2 or BAAT or ACOT4 or ACOT1 or ACOT6 or LOC344967 | -
Palmitoyl Coenzyme A Hydrolase | 9Z-Heptadecenoyl Coenzyme A + H2O → 9Z-Heptadecenoic Acid + CoA + H+ | cytoplasm | 3.1.2.2 | ACOT7 or ACOT2 or BAAT or ACOT4 or ACOT1 or ACOT6 or LOC344967 | -
Palmitoyl Coenzyme A Hydrolase | 13Z-Octadecenoyl Coenzyme A + H2O → 13Z-Octadecenoic Acid + CoA + H+ | cytoplasm | 3.1.2.2 | ACOT7 or ACOT2 or BAAT or ACOT4 or ACOT1 or ACOT6 or LOC344967 | -
Palmitoyl Coenzyme A Hydrolase | 9E-Octadecenoic Acid + H2O → CoA + (9E)-Octadecenoic Acid + H+ | cytoplasm | 3.1.2.2 | ACOT7 or ACOT2 or BAAT or ACOT4 or ACOT1 or ACOT6 or LOC344967 | -
Fatty-acid--CoA ligase | ATP + CoA + (9E)-Octadecenoic Acid → AMP + (2E)-Octadecenoyl Coenzyme A + Diphosphate | cytoplasm | 6.2.1.3 | ACSL1 | -
Carnitine O-palmitoyltransferase | L-Carnitine + (2E)-Octadecenoyl Coenzyme A → CoA + Elaidic carnitine + 4 H+ | cytoplasm | 2.3.1.21 | CPT1B or CPT1C or CPT1A | -
Carnitine O-Palmitoyltransferase | 9E-Octadecenoic Acid + L-Carnitine ⇌ CoA + Elaidic carnitine | cytoplasm | 2.3.1.21 | CPT1A or CPT1C or CPT1B | -
Palmitoyl Coenzyme A Hydrolase | 7Z-Octadecenoyl Coenzyme A + H2O → 7Z-Octadecenoic Acid + CoA + H+ | cytoplasm | 3.1.2.2 | ACOT7 or ACOT2 or BAAT or ACOT4 or ACOT1 or ACOT6 or LOC344967 | -
Palmitoyl Coenzyme A Hydrolase | 13Z-Eicosenoyl Coenzyme A + H2O → 13Z-Eicosenoic Acid + CoA + H+ | cytoplasm | 3.1.2.2 | ACOT7 or ACOT2 or BAAT or ACOT4 or ACOT1 or ACOT6 or LOC344967 | -
Palmitoyl Coenzyme A Hydrolase | 9Z-Eicosenoyl Coenzyme A + H2O → 9Z-Eicosenoic Acid + CoA + H+ | cytoplasm | 3.1.2.2 | ACOT7 or ACOT2 or BAAT or ACOT4 or ACOT1 or ACOT6 or LOC344967 | -
Palmitoyl Coenzyme A Hydrolase | 8Z,11Z-Eicosadienoyl Coenzyme A + H2O → 8Z,11Z-Eicosadienoic Acid + CoA + H+ | cytoplasm | 3.1.2.2 | ACOT7 or ACOT2 or BAAT or ACOT4 or ACOT1 or ACOT6 or LOC344967 | -
Palmitoyl Coenzyme A Hydrolase | 5Z,8Z,11Z-Eicosatrienoyl Coenzyme A + H2O → 5Z,8Z,11Z-Eicosatrienoic Acid + CoA | cytoplasm | 3.1.2.2 | ACOT7 or ACOT2 or BAAT or ACOT4 or ACOT1 or ACOT6 or LOC344967 | -
Palmitoyl Coenzyme A Hydrolase | 11Z-Docosenoyl Coenzyme A + H2O → 11Z-Docosenoic Acid + CoA + H+ | cytoplasm | 3.1.2.2 | ACOT7 or ACOT2 or BAAT or ACOT4 or ACOT1 or ACOT6 or LOC344967 | -
Palmitoyl Coenzyme A Hydrolase | Tricosanoyl Coenzyme A + H2O → Tricosanoic Acid + CoA + H+ | cytoplasm | 3.1.2.2 | ACOT7 or ACOT2 or BAAT or ACOT4 or ACOT1 or ACOT6 or LOC344967 | -
Palmitoyl Coenzyme A Hydrolase | 17Z-Hexacosenoyl Coenzyme A + H2O → 17Z-Hexacosenoic Acid + CoA + H+ | cytoplasm | 3.1.2.2 | ACOT7 or ACOT2 or BAAT or ACOT4 or ACOT1 or ACOT6 or LOC344967 | -
Palmitoyl Coenzyme A Hydrolase | 11Z,14Z,17Z-Eicosatrienoyl Coenzyme A + H2O → 11Z,14Z,17Z-Eicosatrienoic Acid + CoA + H+ | cytoplasm | 3.1.2.2 | ACOT7 or ACOT2 or BAAT or ACOT4 or ACOT1 or ACOT6 or LOC344967 | -
Palmitoyl Coenzyme A Hydrolase | 13Z,16Z,19Z-Docosatrienoyl Coenzyme A + H2O → 13Z,16Z,19Z-Docosatrienoic Acid + CoA + H+ | cytoplasm | 3.1.2.2 | ACOT7 or ACOT2 or BAAT or ACOT4 or ACOT1 or ACOT6 or LOC344967 | -
Palmitoyl Coenzyme A Hydrolase | 13Z,16Z-Docosadienoyl Coenzyme A + H2O → 13Z,16Z-Docosadienoic Acid + CoA + H+ | cytoplasm | 3.1.2.2 | ACOT7 or ACOT2 or BAAT or ACOT4 or ACOT1 or ACOT6 or LOC344967 | -
Carnitine O-Palmitoyltransferase | Dodecanoylcarnitine + CoA ⇌ L-Carnitine + Lauroyl Coenzyme A | cytoplasm | 2.3.1.21 | CPT1A or CPT1C or CPT1B | -
Carnitine O-palmitoyltransferase | Adrenoyl Coenzyme A + L-Carnitine → Ocosatetraenoylcarnitine + CoA + 4 H+ | cytoplasm | 2.3.1.21 | CPT1B or CPT1C or CPT1A | -
Production of Decanoylcarnitine | L-Carnitine + Decanoyl Coenzyme A (N-C10:0 Coenzyme A) ⇌ Decanoyl Carnitine + CoA | cytoplasm | - | CPT1A or CPT1B or CPT1C | -
Production of Decenoylcarnitine | Decenoyl Coenzyme A + L-Carnitine ⇌ Decenoyl Carnitine + CoA | cytoplasm | - | CPT1A or CPT1B or CPT1C | -
Production of Decadienoylcarnitine | L-Carnitine + Decadienoyl Coenzyme A ⇌ CoA + Decadienoyl Carnitine | cytoplasm | - | CPT1A or CPT1B or CPT1C | -
Production of 3-OHdecanoylcarnitinec | (S)-3-Hydroxydecanoyl Coenzyme A + L-Carnitine ⇌ 3-Hydroxydecanoylcarnitine + CoA | cytoplasm | - | CPT1A or CPT1B or CPT1C | -
Production of Dodecanoylcarnitine | L-Carnitine + Lauroyl Coenzyme A ⇌ CoA + Lauroyl Carnitine | cytoplasm | - | CPT1A or CPT1B or CPT1C | -
Production of Dodecenoylcarnitine | L-Carnitine + Trans-Dodec-2-Enoyl Coenzyme A ⇌ CoA + Dodecenoyl Carnitine | cytoplasm | - | CPT1A or CPT1B or CPT1C | -
Production of 3-OHdodecanoylcarnitinec | (S)-3-Hydroxydodecanoyl Coenzyme A + L-Carnitine ⇌ 3-Hydroxydodecanoylcarnitine + CoA | cytoplasm | - | CPT1A or CPT1B or CPT1C | -
C140CPT1 | L-Carnitine + Myristoyl Coenzyme A ⇌ CoA + Tetradecenoylcarnitine(5) | cytoplasm | - | CPT1A or CPT1B or CPT1C | -
Carnitine O-Palmitoyltransferase | 9E-Tetradecenoyl Coenzyme A + L-Carnitine + 2 H+ ⇌ CoA + Tetradecenoylcarnitine(5) | cytoplasm | 2.3.1.21 | CPT1A or CPT1C or CPT1B | -
Production of Tetradecenoylcarnitine | L-Carnitine + Tetradecenoyl Coenzyme A ⇌ CoA + Tetradecenoyl Carnitine | cytoplasm | - | CPT1A or CPT1B or CPT1C | -
Production of 3-Hydroxytetradecenoyl Carnitine | 3-Hydroxy Tetradecenoyl-7 Coenzyme A + L-Carnitine ⇌ 3-Hydroxy Tetradecenoyl-7-Carnitine + CoA | cytoplasm | - | CPT1A or CPT1B or CPT1C | -
Production of Tetradecadienoylcarnitine | L-Carnitine + Tetradecadienoyl Coenzyme A ⇌ CoA + Tetradecadienoyl Carnitine | cytoplasm | - | CPT1A or CPT1B or CPT1C | -
Production of 3-Hydroxytetradeca Dienoyl Carnitine | 3-Hydroxy Trans5,8Tetradecadienoyl Coenzyme A + L-Carnitine ⇌ 3-Hydroxy Trans5,8Tetradecadienoyl Carnitine + CoA | cytoplasm | - | CPT1A or CPT1B or CPT1C | -
Production of 3-hydroxytetradecanoylcarnitine | (S)-3-Hydroxytetradecanoyl Coenzyme A + L-Carnitine ⇌ 3-Hydroxy-Tetradecanoyl Carnitine + CoA | cytoplasm | - | CPT1A or CPT1B or CPT1C | -
Carnitine O-palmitoyltransferase | L-Carnitine + Palmitoyl Coenzyme A (N-C16:0 Coenzyme A) → CoA + L-Palmitoylcarnitine | cytoplasm | 2.3.1.21 | CPT1C or CPT1B or CPT1A | -
Carnitine O-palmitoyltransferase | L-Carnitine + Palmitoleyl Coenzyme A → CoA + Palmitoleoyl-Carnitine | cytoplasm | 2.3.1.21 | CPT1B or CPT1C or CPT1A | -
Carnitine O-palmitoyltransferase | L-Carnitine + Trans-Hexadec-2-Enoyl Coenzyme A → CoA + Trans-Hexadec-2-Enoyl Carnitine | cytoplasm | 2.3.1.21 | CPT1C or CPT1B or CPT1A | -
Carnitine O-Palmitoyltransferase | 7Z-Hexadecenoyl Coenzyme A + L-Carnitine ⇌ CoA + Trans-Hexadec-2-Enoyl Carnitine | cytoplasm | 2.3.1.21 | CPT1A or CPT1C or CPT1B | -
Production of 3-Hydroxyhexadecenoylcarnitine | 3-Hydroxyhexadecenoyl Coenzyme A + L-Carnitine ⇌ 3-Hydroxyhexadecenoylcarnitine + CoA | cytoplasm | - | CPT1A or CPT1B or CPT1C | -
Production of 3-Hydroxy Hexadecadienoyl Carnitine | 3-Hydroxy Trans7,10-Hexadecadienoyl Coenzyme A + L-Carnitine ⇌ 3-Hydroxy Trans7,10-Hexadecadienoyl Carnitine + CoA | cytoplasm | - | CPT1A or CPT1B or CPT1C | -
Production of Hexadecanedioylcarnitine | L-Carnitine + Hexadecanedioyl Coenzyme A ⇌ Hexadecanedioic Acid Mono-L-Carnitine Ester + CoA | cytoplasm | - | CPT1A or CPT1B or CPT1C | -
Production of 3-hydroxyhexadecanoylcarnitinec | 3-Hydroxyhexadecanoyl Coenzyme A + L-Carnitine ⇌ 3-Hydroxyhexadecanoylcarnitine + CoA | cytoplasm | - | CPT1A or CPT1B or CPT1C | -
Production of 3-Hydroxyoctadecenoylcarnitinec | 3-Hydroxyoctadecenoyl Coenzyme A + L-Carnitine ⇌ 3-Hydroxy-Octadecenoyl Carnitine + CoA | cytoplasm | - | CPT1A or CPT1B or CPT1C | -
Production of 3-Hydroxyoctadecadienoylcarnitine | 3-Hydroxyoctadecadienoyl Coenzyme A + L-Carnitine ⇌ 3-Hydroxyoctadecadienoylcarnitine + CoA | cytoplasm | - | CPT1A or CPT1B or CPT1C | -
Production of 3-Hydroxyoctadecanoylcarnitine | (S)-3-Hydroxyoctadecanoyl Coenzyme A + L-Carnitine ⇌ 3-Hydroxyoctadecanoyl Carnitine + CoA | cytoplasm | - | CPT1A or CPT1B or CPT1C | -
Carnitine C20:4 transferase | Arachidonoyl Coenzyme A + L-Carnitine → C20:4 Carnitine + CoA | cytoplasm | 2.3.1.21 | CPT1A or CPT1B or CPT1C | -
Carnitine C22:6 transferase | Cervonyl Coenzyme A + L-Carnitine → Docosahexaenoylcarnitine + CoA + 4 H+ | cytoplasm | 2.3.1.21 | CPT1C or CPT1B or CPT1A | -
Production of propionylcarnitine | L-Carnitine + Propanoyl Coenzyme A → CoA + O-Propanoylcarnitine | cytoplasm | - | CPT1A or CPT1B or CPT1C | -
Production of butyrylcarnitine | Butanoyl Coenzyme A + L-Carnitine ⇌ Butyryl Carnitine + CoA | cytoplasm | - | CPT1A or CPT1B or CPT1C | -
Production of 3-hydroxybytyryl carnitinec | (R)-3-Hydroxybutanoyl Coenzyme A + L-Carnitine ⇌ 3-Hydroxy Butyryl Carnitine + CoA | cytoplasm | - | CPT1A or CPT1B or CPT1C | -
Production of isovalerylcarnitine | L-Carnitine + Isovaleryl Coenzyme A ⇌ CoA + Isovaleryl Carnitine | cytoplasm | - | CPT1A or CPT1B or CPT1C | -
Production of tiglylcarnitine | 2-Methylcrotonoyl Coenzyme A + L-Carnitine ⇌ Tiglyl Carnitine + CoA | cytoplasm | - | CPT1A or CPT1B or CPT1C | -
Production of Hexanoylcarnitine | L-Carnitine + Hexanoyl Coenzyme A (N-C6:0Coenzyme A) ⇌ Hexanoyl Carnitine + CoA | cytoplasm | - | CPT1A or CPT1B or CPT1C | -
Production of Ocetenoylcarnitine | Octenoyl Coenzyme A + L-Carnitine ⇌ Octenoyl Carnitine + CoA | cytoplasm | - | CPT1A or CPT1B or CPT1C | -
Production of suberylcarnitine | L-Carnitine + Suberyl Coenzyme A ⇌ Suberyl Carnitine + CoA | cytoplasm | - | CPT1A or CPT1B or CPT1C | -
Carnitine O-palmitoyltransferase | Docosa-7,10,13,16,19-All-Cis-Pentaenoyl Coenzyme A + L-Carnitine → 7Z,10Z,13Z,16Z,19Z-Docosapentaenoylcarnitine + CoA + 4 H+ | cytoplasm | 2.3.1.21 | CPT1B or CPT1C or CPT1A | -
Carnitine O-palmitoyltransferase | L-Carnitine + (4Z,7Z,10Z,13Z,16Z)-Docosapentaenoyl Coenzyme A → CoA + 4Z,7Z,10Z,13Z,16Z-Docosapentaenoylcarnitine + 4 H+ | cytoplasm | 2.3.1.21 | CPT1B or CPT1C or CPT1A | -
Carnitine O-palmitoyltransferase | L-Carnitine + Dihomo-Gamma-Linolenyl Coenzyme A → CoA + 8Z,11Z,14Z-Eicosatrienoylcarnitine + 4 H+ | cytoplasm | 2.3.1.21 | CPT1B or CPT1C or CPT1A | -
DMNONCOACRNCPT1 | L-Carnitine + 4,8 Dimethylnonanoyl Coenzyme A ⇌ CoA + 4,8-Dimethylnonanoyl Carnitine | cytoplasm | 1.5.99.2 | - | -
Carnitine O-palmitoyltransferase | L-Carnitine + (8Z,11Z,14Z,17Z)-Eicosatetraenoyl Coenzyme A → CoA + 8Z,11Z,14Z,17Z-Eicosatetraenoylcarnitine + 4 H+ | cytoplasm | 2.3.1.21 | CPT1B or CPT1C or CPT1A | -
Malonylcoa->Malonylcarnitine | L-Carnitine + Malonyl Coenzyme A ⇌ Malonyl Carnitine + CoA | cytoplasm | - | CPT1A or CPT1B or CPT1C | -
Succ->C4Dcc | L-Carnitine + Succinyl Coenzyme A ⇌ Succinyl Carnitine + CoA | cytoplasm | - | CPT1A or CPT1B or CPT1C | -
Production of Glutaryl Carnitine | L-Carnitine + Glutaryl Coenzyme A + H+ ⇌ Glutaryl Carnitine + CoA | cytoplasm | - | CPT1A or CPT1B or CPT1C | -
(3-Hydroxyisovalerylcoa->3-Hydroxyisovalerylcarnitine) | 3-Hydroxyisovaleryl Coenzyme A + L-Carnitine ⇌ 3-Hydroxy-Isovaleryl Carnitine + CoA | cytoplasm | - | CPT1A or CPT1B or CPT1C | -
Carnitine O-Palmitoyltransferase | Tetradecanoylcarnitine + CoA ⇌ L-Carnitine + Myristoyl Coenzyme A | cytoplasm | 2.3.1.21 | CPT1A or CPT1C or CPT1B | -
Carnitine O-Palmitoyltransferase | 5Z-Tetradecenoyl Coenzyme A + L-Carnitine ⇌ Tetradecenoylcarnitine(9) + CoA | cytoplasm | 2.3.1.21 | CPT1A or CPT1C or CPT1B | -
Carnitine O-Palmitoyltransferase | 10Z-Heptadecenoyl Coenzyme A + L-Carnitine ⇌ Heptadecenoylcarnitine(7) + CoA | cytoplasm | 2.3.1.21 | CPT1A or CPT1C or CPT1B | -
Carnitine O-Palmitoyltransferase | 9Z-Heptadecenoyl Coenzyme A + L-Carnitine ⇌ Heptadecenoylcarnitine(8) + CoA | cytoplasm | 2.3.1.21 | CPT1A or CPT1C or CPT1B | -
HMR_2660 | CoA + Octadecenoylcarnitine(7) ⇌ L-Carnitine + 11Z-Octadecenoyl Coenzyme A | cytoplasm | 2.3.1.21 | CPT1A or CPT1C or CPT1B | -
Carnitine O-Palmitoyltransferase | 7Z-Octadecenoyl Coenzyme A + L-Carnitine ⇌ Octadecenoylcarnitine(11) + CoA | cytoplasm | 2.3.1.21 | CPT1A or CPT1C or CPT1B | -
Carnitine O-Palmitoyltransferase | Nonadecanoylcarnitine + CoA ⇌ Nonadecanoyl Coenzyme A + L-Carnitine | cytoplasm | 2.3.1.21 | CPT1A or CPT1C or CPT1B | -
Palmitoyl Coenzyme A Hydrolase | Nonadecanoyl Coenzyme A + H2O → Nonadecanoic Acid + CoA + H+ | cytoplasm | 3.1.2.2 | ACOT7 or ACOT2 or BAAT or ACOT4 or ACOT1 or ACOT6 or LOC344967 | -
Carnitine O-Palmitoyltransferase | 13Z-Eicosenoyl Coenzyme A + L-Carnitine ⇌ Eicosenoylcarnitine(7) + CoA | cytoplasm | 2.3.1.21 | CPT1A or CPT1C or CPT1B | -
Carnitine O-Palmitoyltransferase | 11Z-Eicosenoyl Coenzyme A + L-Carnitine ⇌ Eicosenoylcarnitine(9) + CoA | cytoplasm | 2.3.1.21 | CPT1A or CPT1C or CPT1B | -
Carnitine O-Palmitoyltransferase | 9Z-Eicosenoyl Coenzyme A + L-Carnitine ⇌ Eicosenoylcarnitine(11) + CoA | cytoplasm | 2.3.1.21 | CPT1A or CPT1C or CPT1B | -
Carnitine O-Palmitoyltransferase | 8Z,11Z-Eicosadienoyl Coenzyme A + L-Carnitine ⇌ 8Z,11Z-Eicosadienoylcarnitine + CoA | cytoplasm | 2.3.1.21 | CPT1A or CPT1C or CPT1B | -
Carnitine O-Palmitoyltransferase | 5Z,8Z,11Z-Eicosatrienoyl Coenzyme A + L-Carnitine ⇌ 5Z,8Z,11Z-Eicosatrienoylcarnitine + CoA | cytoplasm | 2.3.1.21 | CPT1A or CPT1C or CPT1B | -
Carnitine O-Palmitoyltransferase | Heneicosanoylcarnitine + CoA ⇌ Heneicosanoyl Coenzyme A + L-Carnitine | cytoplasm | 2.3.1.21 | CPT1A or CPT1C or CPT1B | -
Palmitoyl Coenzyme A Hydrolase | Heneicosanoyl Coenzyme A + H2O → Heneicosanoic Acid + CoA + H+ | cytoplasm | 3.1.2.2 | ACOT7 or ACOT2 or BAAT or ACOT4 or ACOT1 or ACOT6 or LOC344967 | -
Carnitine O-Palmitoyltransferase | Docosanoylcarnitine + CoA ⇌ L-Carnitine + Docosanoyl Coenzyme A | cytoplasm | 2.3.1.21 | CPT1A or CPT1C or CPT1B | -
Carnitine O-Palmitoyltransferase | Docosenoyl Coenzyme A + L-Carnitine ⇌ Docosenoylcarnitine + CoA | cytoplasm | 2.3.1.21 | CPT1A or CPT1C or CPT1B | -
Carnitine O-Palmitoyltransferase | 11Z-Docosenoyl Coenzyme A + L-Carnitine ⇌ Docosenoylcarnitine(11) + CoA | cytoplasm | 2.3.1.21 | CPT1A or CPT1C or CPT1B | -
Carnitine O-Palmitoyltransferase | Octadecatrienoylcarnitine + CoA ⇌ L-Carnitine + Alpha-Linolenoyl Coenzyme A | cytoplasm | 2.3.1.21 | CPT1A or CPT1C or CPT1B | -
Carnitine O-Palmitoyltransferase | 11Z,14Z,17Z-Eicosatrienoyl Coenzyme A + L-Carnitine ⇌ 11Z,14Z,17Z-Eicosatrienoylcarnitine + CoA | cytoplasm | 2.3.1.21 | CPT1A or CPT1C or CPT1B | -
Carnitine O-Palmitoyltransferase | 13Z,16Z,19Z-Docosatrienoyl Coenzyme A + L-Carnitine ⇌ 13Z,16Z,19Z-Docosatrienoylcarnitine + CoA | cytoplasm | 2.3.1.21 | CPT1A or CPT1C or CPT1B | -

Subsystem: Fatty acid oxidation